One subsystem of LF_bin_7_pep (JianfengLiu1/Biohydrogen_GEMs_iMeta), a genome-scale metabolic model of an organism or community that the file does not name: 12 reactions and 6 genes.
The model file names no subsystems; reactions are grouped by the subsystem or pathway that their identifiers have in BiGG, VMH, KEGG or MetaCyc, so a group may be only a fragment of its pathway.

reaction | equation | compartment | EC | gene rule | PMID
Metb1 (rev) | O Acetyl L homoserine + L-Cysteine <=> Acetate + L-Cystathionine + H+ | cytosol | 2.5.1.48 | - | -
Cystathionine b-lyase | L-Cystathionine + H2O => L-Homocysteine + Ammonium + Pyruvate | cytosol | 4.4.1.8 | LF_bin_7_GM001375 | -
Adenosylhomocysteinase | S-Adenosyl-L-homocysteine + H2O <=> Adenosine + L-Homocysteine | cytosol | 3.3.1.1 | LF_bin_7_GM000867 | -
Cystathionine beta synthase | L-Homocysteine + L-Serine => L-Cystathionine + H2O | cytosol | 4.2.1.22 | - | -
Homocysteine S-methyltransferase | S-Adenosyl-L-methionine + L-Homocysteine => S-Adenosyl-L-homocysteine + H+ + L-Methionine | cytosol | 2.1.1.10 | LF_bin_7_GM000160 | -
Methionine adenosyltransferase | ATP + H2O + L-Methionine => S-Adenosyl-L-methionine + Phosphate + Diphosphate | cytosol | 2.5.1.6 | LF_bin_7_GM001200 | -
Methionine g lyase | H2O + L-Methionine => 2-Oxobutanoate + Methanethiol + Ammonium | cytosol | 4.4.1.11 | LF_bin_7_GM001521 | -
O acetylhomoserine  thiol  lyase | O Acetyl L homoserine + Methanethiol => Acetate + H+ + L-Methionine | cytosol | 2.5.1.49 | - | -
Methionine oxidation (spontaneous) | Hydrogen peroxide + L-Methionine => H2O + L-Methionine Sulfoxide | cytosol | - | none (spontaneous) | -
L-methionine-S-oxide reductase | L-Methionine Sulfoxide + Reduced thioredoxin => H2O + L-Methionine + Oxidized thioredoxin | cytosol | 1.8.4.13, 1.8.4.14 | LF_bin_7_GM000766 | -
Methionine oxidation 2 (spontaneous) | Hydrogen peroxide + L-Methionine => H2O + L-methionine-R-sulfoxide | cytosol | - | none (spontaneous) | -
L-methionine-R-sulfoxide reductase | L-methionine-R-sulfoxide + Reduced thioredoxin => H2O + L-Methionine + Oxidized thioredoxin | cytosol | 1.8.4.14 | LF_bin_7_GM000766 | -

Subsystem: Methionine Metabolism